Path2Models BMID000000140455: Aminobenzoate degradation
Organism: Intrasporangium calvum (strain ATCC 23552 / DSM 43043 / JCM 3097 / NBRC 12989 / 7 KIP)
8 reactions and 12 genes.
The model assigns no subsystems; reactions are grouped by the KEGG pathway of their KEGG reaction, so a group may be only a fragment of its pathway. Arrows are two-way because the pipeline did not curate directions.

reaction | equation | compartment | EC | gene rule | PMID
(S)-3-Hydroxybutanoyl-CoA hydro-lyase | H2O + crotonoyl-CoA(4-) <-> (S)-3-hydroxybutanoyl-CoA(4-) | intracellular | 4.2.1.-, 4.2.1.116, 4.2.1.17, 4.2.1.55 | Intca_0259 or Intca_1618 or MetaCyc_GH9U_263_MONOMER or MetaCyc_GH9U_399_MONOMER or MetaCyc_GH9U_1647_MONOMER or MetaCyc_GH9U_3186_MONOMER or MetaCyc_GH9U_3189_MONOMER | -
Anthranilate,NADH:oxygen oxidoreductase (1,2-hydroxylating, deaminating, decarboxylating) | 3 H(+) + NADH(2-) + anthranilate + dioxygen <-> CO(2) + NH4(+) + catechol + NAD(+) | intracellular | 1.14.12.1 | Intca_2070 | -
Anthranilate,NADPH:oxygen oxidoreductase (1,2-hydroxylating, deaminating, decarboxylating) | 3 H(+) + anthranilate + dioxygen + NADPH <-> CO(2) + NH4(+) + catechol + NADP(+) | intracellular | 1.14.12.1 | Intca_2070 | -
Acylamide aminohydrolase | H2O + benzamide <-> NH4(+) + benzoate | intracellular | 3.5.1.13, 3.5.1.4, 3.5.5.1 | Intca_2828 | -
Benzoyl phosphate phosphohydrolase | H2O + Benzoyl phosphate <-> 2 H(+) + benzoate + phosphate | intracellular | 3.6.1.7 | Intca_2306 | -
R05548 | H2O + paraoxon <-> 2 H(+) + diethylphosphate + 4-nitrophenolate | intracellular | 3.1.8.1 | MetaCyc_GH9U_858_MONOMER or MetaCyc_GH9U_859_MONOMER | -
R05486 | H2O + diethylthiophosphate <-> H(+) + diethylphosphate + hydrogen sulfide | intracellular | - | - | -
R05421 | H2O + parathion <-> 2 H(+) + diethylthiophosphate + 4-nitrophenolate | intracellular | 3.1.8.1 | MetaCyc_GH9U_858_MONOMER or MetaCyc_GH9U_859_MONOMER | -

Genes: Intca_0259, Intca_1618, MetaCyc_GH9U_263_MONOMER, MetaCyc_GH9U_399_MONOMER, MetaCyc_GH9U_1647_MONOMER, MetaCyc_GH9U_3186_MONOMER, MetaCyc_GH9U_3189_MONOMER, Intca_2070, Intca_2306, Intca_2828, MetaCyc_GH9U_858_MONOMER, MetaCyc_GH9U_859_MONOMER